Path2Models BMID000000141832: Carbon fixation pathways in prokaryotes
Organism: Leptospira interrogans serogroup Icterohaemorrhagiae serovar Lai (strain 56601)
26 reactions and 54 genes.
The model assigns no subsystems; reactions are grouped by the KEGG pathway of their KEGG reaction, so a group may be only a fragment of its pathway. Arrows are two-way because the pipeline did not curate directions.

reaction | equation | compartment | EC | gene rule | PMID
MNXR4958_i: Succinate:CoA ligase (ADP-forming) | ADP + phosphate + succinyl-CoA(5-) <-> CoA + succinate(2-) + ATP | intracellular | 6.2.1.4, 6.2.1.5 | LA_1101 or LA_1102 | -
MNXR55430_i: Succinate:(acceptor) oxidoreductase | H(+) + succinate(2-) + FAD <-> H(+) + FADH2 + fumarate(2-) | intracellular | 1.3.5.1, 1.3.99.1 | LA_1896 or LA_1897 or LA_1898 | -
MNXR2338_i: (S)-malate hydro-lyase (fumarate-forming) | H2O + fumarate(2-) <-> (S)-malate | intracellular | 4.2.1.2 | LA_0185 or MetaCyc_GJBB_158_MONOMER | -
MNXR3464_i: (S)-malate:NAD+ oxidoreductase | H(+) + NADH(2-) + oxaloacetate <-> NAD(+) + (S)-malate | intracellular | 1.1.1.299, 1.1.1.37, 1.1.1.38 | LA_2139 | -
MNXR14596_i: succinyl-CoA:malate CoA-transferase | succinyl-CoA(5-) + (S)-malate <-> (S)-malyl-CoA + succinate(2-) | intracellular | 2.8.3.- | LA_1101 or LA_1102 | -
MNXR7109_i: (3S)-3-carboxy-3-hydroxypropanoyl-CoA glyoxylate-lyase (acetyl-CoA-forming) | acetyl-CoA(4-) + glyoxylate <-> (S)-malyl-CoA | intracellular | 4.1.3.24 | MetaCyc_GJBB_2302_MONOMER | -
MNXR3644_i: 5-methyltetrahydrofolate:NAD+ oxidoreductase | H(+) + NADH(2-) + (6R)-5,10-methylenetetrahydrofolate <-> 5-methyltetrahydrofolate(2-) + NAD(+) | intracellular | 1.5.1.20 | LB_002 or MetaCyc_GJBB_3459_MONOMER | -
MNXR30609_i: isocitrate hydro-lyase (cis-aconitate-forming) | H2O + cis-aconitate(3-) <-> isocitrate(3-) | intracellular | 4.2.1.3 | LB_327 | -
MNXR31729_i: Isocitrate:NADP+ oxidoreductase (decarboxylating) | CO(2) + 2-oxoglutarate + NADPH <-> NADP(+) + isocitrate(3-) | intracellular | 1.1.1.42 | LA_4067 or LA_4171 | -
MNXR3642_i: 5,10-methylenetetrahydrofolate:NADP+ oxidoreductase | (6R)-5,10-methylenetetrahydrofolate + NADP(+) <-> (6R)-5,10-methenyltetrahydrofolate + NADPH | intracellular | 1.5.1.5 | LA_1865 or MetaCyc_GJBB_1496_MONOMER | -
MNXR3641_i: 5,10-Methenyltetrahydrofolate 5-hydrolase (decyclizing) | H2O + (6R)-5,10-methenyltetrahydrofolate <-> H(+) + 10-formyltetrahydrofolate(2-) | intracellular | 3.5.4.9, 6.3.4.3 | LA_1865 or MetaCyc_GJBB_1496_MONOMER | -
MNXR2319_i: Formate:tetrahydrofolate ligase (ADP-forming) | ATP + formate + (6S)-5,6,7,8-tetrahydrofolate <-> 10-formyltetrahydrofolate(2-) + ADP + phosphate | intracellular | 3.5.4.9, 6.3.4.3 | LA_2282 or LA_2283 or LA_4266 | -
MNXR443_i: citrate hydro-lyase (cis-aconitate-forming) | H2O + cis-aconitate(3-) <-> citrate | intracellular | 4.2.1.3, 4.2.1.4 | LB_327 or MetaCyc_GJBB_3718_MONOMER | -
MNXR389_i: acetyl-CoA:oxaloacetate C-acetyltransferase [(pro-S)-carboxymethyl-forming, ADP-phosphorylating] | CoA + citrate + ATP <-> acetyl-CoA(4-) + oxaloacetate + ADP + phosphate | intracellular | 2.3.3.8, 4.1.3.6 | LA_0671 or LA_0790 or LA_2841 | -
MNXR453_i: Acetate:CoA ligase (AMP-forming) | diphosphate(3-) + AMP + acetyl-CoA(4-) <-> CoA + acetate + ATP | intracellular | 6.2.1.1 | LA_4254 or MetaCyc_GJBB_3371_MONOMER | -
MNXR390_i: ATP:acetate phosphotransferase | acetyl phosphate(2-) + ADP <-> acetate + ATP | intracellular | 2.7.2.1, 2.7.2.15 | MetaCyc_GJBB_3380_MONOMER | -
MNXR341_i: Acetyl-CoA:acetyl-CoA C-acetyltransferase | CoA + acetoacetyl-CoA(4-) <-> 2 acetyl-CoA(4-) | intracellular | 2.3.1.16, 2.3.1.9 | LA_0457 or LA_0828 or LA_3135 or LA_4139 | -
MNXR56605_i: pyruvate:ferredoxin 2-oxidoreductase (CoA-acetylating) | H(+) + CO(2) + reduced ferredoxin + acetyl-CoA(4-) <-> CoA + oxidized ferredoxin + pyruvate | intracellular | 1.2.7.-, 1.2.7.1 | LA_1223 or LA_2008 or LA_2009 or LA_2010 or LA_2115 or LA_2886 | -
MNXR3972_i: 2-oxoglutarate:ferredoxin oxidoreductase (decarboxylating) | 2 H(+) + CO(2) + 2 reduced ferredoxin + succinyl-CoA(5-) <-> CoA + 2 oxidized ferredoxin + 2-oxoglutarate | intracellular | 1.2.7.3 | LA_1222 or LA_1223 or LA_1224 or LA_2115 or LA_2886 | -
MNXR4414_i: ATP:pyruvate,water phosphotransferase | H2O + pyruvate + ATP <-> 2 H(+) + AMP + phosphoenolpyruvate + phosphate | intracellular | 2.7.9.2 | LA_2924 or LB_353 | -
MNXR4381_i: phosphate:oxaloacetate carboxy-lyase (adding phosphate;phosphoenolpyruvate-forming) | H(+) + oxaloacetate + phosphate <-> CO(2) + H2O + phosphoenolpyruvate | intracellular | 4.1.1.31 | LA_0251 | -
MNXR4502_i: acetyl-CoA:phosphate acetyltransferase | CoA + acetyl phosphate(2-) <-> acetyl-CoA(4-) + phosphate | intracellular | 2.3.1.8 | - | -
MNXR1863_i: (S)-3-Hydroxybutanoyl-CoA hydro-lyase | H2O + crotonoyl-CoA(4-) <-> (S)-3-hydroxybutanoyl-CoA(4-) | intracellular | 4.2.1.-, 4.2.1.116, 4.2.1.17, 4.2.1.55 | LA_1032 or LA_1198 or MetaCyc_GJBB_65_MONOMER or MetaCyc_GJBB_744_MONOMER or MetaCyc_GJBB_833_MONOMER or MetaCyc_GJBB_968_MONOMER or MetaCyc_GJBB_1841_MONOMER or MetaCyc_GJBB_2685_MONOMER or MetaCyc_GJBB_2907_MONOMER | -
MNXR3604_i: (R)-Methylmalonyl-CoA CoA-carbonylmutase | succinyl-CoA(5-) <-> (R)-methylmalonyl-CoA(5-) | intracellular | 5.4.99.2 | LA_2956 or LB_273 or LB_274 | -
MNXR4458_i: 3-Hydroxypropionyl-CoA hydro-lyase | H2O + acryloyl-CoA(4-) <-> 3-hydroxypropanoyl-CoA(4-) | intracellular | 4.2.1.116, 4.2.1.17 | LA_1032 | -
MNXR59771_i: R05076 | H2O + mesaconyl-C1-CoA <-> (2R,3S)-β-methylmalyl-CoA | intracellular | - | LA_2627 | -

Genes: LA_4254, MetaCyc_GJBB_3371_MONOMER, LA_1101, LA_1102, LA_0185, MetaCyc_GJBB_158_MONOMER, LB_327, MetaCyc_GJBB_3718_MONOMER, LA_2139, LA_1032, LA_1198, MetaCyc_GJBB_65_MONOMER, MetaCyc_GJBB_744_MONOMER, MetaCyc_GJBB_833_MONOMER, MetaCyc_GJBB_968_MONOMER, MetaCyc_GJBB_1841_MONOMER, MetaCyc_GJBB_2685_MONOMER, MetaCyc_GJBB_2907_MONOMER, LA_0457, LA_0828, LA_3135, LA_4139, LA_2956, LB_273, LB_274, LA_4067, LA_4171, LA_2627, LA_1896, LA_1897, LA_1898, LB_002, MetaCyc_GJBB_3459_MONOMER, LA_1865, MetaCyc_GJBB_1496_MONOMER, LA_2282, LA_2283, LA_4266, LA_1223, LA_2008, LA_2009, LA_2010, LA_2115, LA_2886, LA_0671, LA_0790, LA_2841, LA_0251, LA_2924, LB_353, LA_1222, LA_1224, MetaCyc_GJBB_3380_MONOMER, MetaCyc_GJBB_2302_MONOMER